De Novo Triacylglycerol Biosynthesis TG(15:0/15:0/18:0) (SMP0016951, PW017826)

Organism: Homo sapiens
Category: Metabolic

Summary:
A triglyceride (TG, triacylglycerol, TAG, or triacylglyceride) is an ester derived from glycerol and three fatty acids. Triglycerides are the main constituents of body fat in humans and other animals, as well as vegetable fat. They are also present in the blood to enable the bidirectional transference of adipose fat and blood glucose from the liver, and are a major component of human skin oils. (Wikipedia) De novo biosynthesis of triglycerides is also known as the phosphatidic acid pathway, and it is mainly associated with the liver and adipose tissue. All membrane-localized enzymes are coloured dark green in the image. First, dihydroxyacetone phosphate (or glycerone phosphate) from glycolysis is used by the cytosolic enzyme glycerol-3-phosphate dehydrogenase [NAD(+)] to synthesize sn-glycerol 3-phosphate. Second, the mitochondrial outer membrane enzyme glycerol-3-phosphate acyltransferase esterifies an acyl-group to the sn-1 position of sn-glycerol 3-phosphate to form 1-acyl-sn-glycerol 3-phosphate (lysophosphatidic acid or LPA). The next three steps are localized to the endoplasmic reticulum membrane. The enzyme 1-acyl-sn-glycerol-3-phosphate acyltransferase converts LPA into phosphatidic acid (1,2-diacyl-sn-glycerol 3-phosphate) by esterifying an acyl-group to the sn-2 position of the glycerol backbone. Next, magnesium-dependent phosphatidate phosphatase catalyzes the conversion of phosphatidic acid into diacylglycerol. Last, the enzyme diacylglycerol O-acyltransferase synthesizes triacylglycerol from diacylglycerol and a fatty acyl-CoA.

Proteins:
Glycerol-3-phosphate acyltransferase 1, mitochondrial (GPAM, Q9HCL2); Glycerol-3-phosphate dehydrogenase [NAD(+)], cytoplasmic (GPD1, P21695); 1-acyl-sn-glycerol-3-phosphate acyltransferase alpha (AGPAT1, Q99943); Diacylglycerol O-acyltransferase 1 (DGAT1, O75907); Phosphatidate phosphatase LPIN1 (LPIN1, Q14693)

Metabolites:
Coenzyme A; DG(15:0/15:0/0:0); Dihydroxyacetone phosphate; Glycerol 3-phosphate; Hydrogen Ion; LPA(15:0/0:0); NAD; NADH; PA(15:0/15:0); Pentadecanoyl-CoA; Phosphate; Stearoyl-CoA; TG(15:0/15:0/18:0); Water

Reactions and transport:
1. NADH + Dihydroxyacetone phosphate + Hydrogen Ion => NAD + Glycerol 3-phosphate; enzyme: Glycerol-3-phosphate dehydrogenase [NAD(+)], cytoplasmic (GPD1)
2. Pentadecanoyl-CoA + Glycerol 3-phosphate => Coenzyme A + LPA(15:0/0:0); enzyme: Glycerol-3-phosphate acyltransferase 1, mitochondrial (GPAM)
3. Pentadecanoyl-CoA + LPA(15:0/0:0) => Coenzyme A + PA(15:0/15:0); enzyme: 1-acyl-sn-glycerol-3-phosphate acyltransferase alpha (AGPAT1)
4. Water + PA(15:0/15:0) => Phosphate + DG(15:0/15:0/0:0); enzyme: Phosphatidate phosphatase LPIN1 (LPIN1)
5. Stearoyl-CoA + DG(15:0/15:0/0:0) => Coenzyme A + TG(15:0/15:0/18:0); enzyme: Diacylglycerol O-acyltransferase 1 (DGAT1)

Linked pathways:
Glycolysis via Dihydroxyacetone phosphate

References:
PMID 18238778, PMID 21873652, PMID 16214399, PMID 8944226, PMID 24549054, PMID 7772607, PMID 14702039, PMID 17974005